Organism: Saccharomyces cerevisiae
Category: Metabolic

Description:
The biosynthesis of cardiolipin (CL) begins in the endoplasmic reticulum. Glycerone phosphate interacts with an NADPH resulting in the release of NADP and glycerol 3-phosphate. Glycerol 3-phosphate reacts with glycerol-3-phosphate O-acyltransferase resulting in the release of 1-acyl-sn-glycerol 3-phosphate (lysophosphatidic acid or LysoPA). The resulting compound reacts with an acyl-CoA via lysophosphatidate acyltransferase, resulting in the release of a phosphatidic acid (PA or 1,2-diacyl-sn-glycerol 3-phosphate). Phosphatidic acid is transported to the mitochondrial outer membrane. Once in, it gets transported into the mitochondrial inner membrane. The phosphatidic acid reacts with cytidine triphosphate through a phosphatidate cytidyltransferase resulting in the release of a CDP-diacylglycerol (CDP-DG). The resulting compound reacts with a glycerol 3-phosphate through a CDP-diacylglycerol-glycerol-3-phosphate 3-phosphatidyltransferase resulting in the release of cytidine monophosphate and phosphatidylglycerophosphate (PGP). PGP reacts with phosphatidylglycerophosphatase GEP4 resulting in the release of phosphatidylglycerol (PG). PG reacts with a CDP-DG through a cardiolipin synthase resulting in the release of CL and cytidine monophosphate. Cardiolipin remodelling begins with the removal of an acyl chain to form 1-monolysocardiolipin (1-MLCL) via the lipase Cld1p. This is followed by the enzyme Taz1p transferring an acyl chain from a phospholipid (e.g. phosphatidylcholine) to reform cardiolipin.

Reactions:
1. Hydrogen Ion + Glycerone phosphate + NADPH => NADP + Glycerol 3-phosphate
2. (2E)-Hexadecenoyl-CoA + Glycerol 3-phosphate => Coenzyme A + 1-palmitoylglycerol 3-phosphate; catalysed by Glycerol-3-phosphate O-acyltransferase (GPT2, SCT1)
3. Palmityl-CoA + 1-palmitoylglycerol 3-phosphate => Coenzyme A + PA(14:0/14:1(9Z)); catalysed by oleoyl-CoA: lysophosphatidate acyltransferase (LOA1, ALE1, TGL4, SLC1, TGL5)
4. Transport: PA(14:0/14:1(9Z)) [Mitochondrial Outer Membrane] => PA(14:0/14:1(9Z)) [Inner Membrane]; transporter: Ups1/Mdm35p heterodimer (UPS1, MDM35)
5. Transport: PA(14:0/14:1(9Z)) [Endoplasmic Reticulum] => PA(14:0/14:1(9Z)) [Mitochondrial Outer Membrane]; transporter: ERMES COMPLEX (MMM1, MDM12, MDM10, MDM34)
6. PA(14:0/14:1(9Z)) + Cytidine triphosphate + Hydrogen Ion => CDP-DG(14:0/14:1(9Z)) + Pyrophosphate; catalysed by Phosphatidate cytidylyltransferase (CDS1, TAM41); EC 2.7.7.41
7. CDP-DG(14:0/14:1(9Z)) + Glycerol 3-phosphate => Cytidine monophosphate + PGP(16:0/16:0) + Hydrogen Ion; catalysed by CDP-diacylglycerol--glycerol-3-phosphate 3-phosphatidyltransferase (PGS1); EC 2.7.8.5
8. Water + PGP(16:0/16:0) => PG(16:0/16:0) + Phosphate; catalysed by Phosphatidylglycerophosphatase GEP4, mitochondrial (GEP4); EC 3.1.3.27
9. PG(16:0/16:0) + CDP-DG(18:1(11Z)/26:0) => Cytidine monophosphate + CL(14:0/14:1(9Z)/18:1(11Z)/26:0) + Hydrogen Ion; catalysed by Cardiolipin synthase (CMP-forming) (CRD1); EC 2.7.8.41
10. CL(14:0/14:1(9Z)/18:1(11Z)/26:0) => CL(14:0/14:1(9Z)/18:1(11Z)/26:0) (the change is not specified)
11. CL(14:0/14:1(9Z)/18:1(11Z)/26:0) => 1-MLCL(0:0/16:0/16:0/16:0); catalysed by lipase Cldp1 (CENPK1137D_3078)
12. 1-MLCL(0:0/16:0/16:0/16:0) => 2-MLCL(16:0/16:0/16:0/0:0)
13. 2-MLCL(16:0/16:0/16:0/0:0) => 2-MLCL(16:0/16:0/16:0/0:0) (the change is not specified)
14. 2-MLCL(16:0/16:0/16:0/0:0) => CL(14:0/14:1(9Z)/18:1(11Z)/26:0); catalysed by transacylase Taz1p (CENPK1137D_1833)

Proteins:
Glycerol-3-phosphate O-acyltransferase 2 (GPT2, P36148); Glycerol-3-phosphate O-acyltransferase 1 (SCT1, P32784); acyl-CoA:lyso-phospholipid acyltransferase (ALE1, Q08548); Probable 1-acyl-sn-glycerol-3-phosphate acyltransferase (SLC1, P33333); Lipase 4 (TGL4, P36165); Lysophosphatidic acid:oleoyl-CoA acyltransferase 1 (LOA1, Q06508); Lipase 5 (TGL5, Q12043); CDP-diacylglycerol--glycerol-3-phosphate 3-phosphatidyltransferase (PGS1, P25578); Phosphatidate cytidylyltransferase, mitochondrial (TAM41, P53230); Phosphatidylglycerophosphatase GEP4, mitochondrial (GEP4, P38812); Protein UPS1, mitochondrial (UPS1, Q05776); Mitochondrial distribution and morphology protein 34 (MDM34, P53083); Phosphatidate cytidylyltransferase (CDS1, P38221); Mitochondrial distribution and morphology protein 35 (MDM35, O60200); Maintenance of mitochondrial morphology protein 1 (MMM1, P41800); Mitochondrial distribution and morphology protein 10 (MDM10, P18409); Mitochondrial distribution and morphology protein 12 (MDM12, Q92328); Cardiolipin synthase (CMP-forming) (CRD1, Q07560); lipase Cldp1 (CENPK1137D_3078, N1P9W4); transacylase Taz1p (CENPK1137D_1833, N1NWI7)

Metabolites:
(2E)-Hexadecenoyl-CoA; 1-MLCL(0:0/16:0/16:0/16:0); 1-palmitoylglycerol 3-phosphate; 2-MLCL(16:0/16:0/16:0/0:0); CDP-DG(14:0/14:1(9Z)); CDP-DG(18:1(11Z)/26:0); CL(14:0/14:1(9Z)/18:1(11Z)/26:0); Coenzyme A; Cytidine monophosphate; Cytidine triphosphate; Glycerol 3-phosphate; Glycerone phosphate; Hydrogen Ion; NADP; NADPH; PA(14:0/14:1(9Z)); PG(16:0/16:0); PGP(16:0/16:0); Palmityl-CoA; Phosphate; Pyrophosphate; Water

Pathway: Cardiolipin Biosynthesis CL(14:0/14:1(9Z)/18:1(11Z)/26:0) (SMP0007765, PW008623)